AGORA2 Staphylococcus aureus M0328: Pentose phosphate pathway
Organism: Staphylococcus aureus M0328
20 reactions and 19 genes.

1. Deoxyribokinase, EC 2.7.1.15
   ATP + 2-deoxy-D-ribose => 2-deoxy-D-ribose 5-phosphate(2-) + ADP + H+  (cytosol)
   Genes: SYG_RS16570
   Rhea 30874; KEGG R02750; MetaNetX MNXR97781

2. 2-Deoxy-D-ribose-5-phosphate acetaldehyde-lyase, EC 4.1.2.4
   2-deoxy-D-ribose 5-phosphate(2-) <=> Acetaldehyde + Glyceraldehyde 3-phosphate  (cytosol)
   Genes: SYG_RS12445 or SYG_RS15925
   MetaNetX MNXR50871

3. Transaldolase, EC 2.2.1.2
   Glyceraldehyde 3-phosphate + Sedoheptulose 7-phosphate <=> D-Erythrose 4-phosphate + D-Fructose 6-phosphate  (cytosol)
   Genes: 1157021.3.1328_41.peg
   KEGG R01827; MetaNetX MNXR104715

4. Sedoheptulose 1,7-bisphosphate D-glyceraldehyde-3-phosphate-lyase, EC 4.1.2.13
   Sedoheptulose 1,7-bisphosphate <=> Dihydroxyacetone phosphate + D-Erythrose 4-phosphate  (cytosol)
   Genes: SYG_RS12385 or SYG_RS14745
   MetaNetX MNXR2186

5. Transketolase, EC 2.2.1.1
   D-Erythrose 4-phosphate + D-xylulose 5-phosphate(2-) <=> D-Fructose 6-phosphate + Glyceraldehyde 3-phosphate  (cytosol)
   Genes: 1157021.3.831_42.peg
   KEGG R01830; MetaNetX MNXR104869

6. Transketolase, EC 2.2.1.1
   alpha-D-Ribose 5-phosphate + D-xylulose 5-phosphate(2-) <=> Glyceraldehyde 3-phosphate + Sedoheptulose 7-phosphate  (cytosol)
   Genes: 1157021.3.831_42.peg
   MetaNetX MNXR104868

7. ATPSedoheptulose 7-phosphate 1-phosphotransferase, EC 2.7.1.11
   ATP + Sedoheptulose 7-phosphate => ADP + H+ + Sedoheptulose 1,7-bisphosphate  (cytosol)
   Genes: SYG_RS10265
   MetaNetX MNXR4174

8. 2-Deoxy-D-Ribose 1-Phosphate 1, 5-Phosphomutase Ec:5.4.2.7
   2-Deoxy-D-ribose 1-phosphate <=> 2-deoxy-D-ribose 5-phosphate(2-)  (cytosol)
   Genes: SYG_RS15930
   MetaNetX MNXR4396

9. glucose 6-phosphate dehydrogenase
   D-Glucose 6-phosphate + NADP+ => 6-phospho-D-glucono-1,5-lactone + H+ + NADPH  (cytosol)
   Genes: SYG_RS09305

10. 6-Phosphogluconolactonase, EC 3.1.1.31
   6-phospho-D-glucono-1,5-lactone + H2O => 6-Phospho-D-gluconate + H+  (cytosol)
   Genes: 1157021.3.1471_32.peg
   Rhea 12559; KEGG R02035; MetaNetX MNXR102539

11. Phosphogluconate Dehydrogenase, EC 1.1.1.351, 1.1.1.44
   6-Phospho-D-gluconate + NADP+ => CO2 + NADPH + D-ribulose 5-phosphate(2-)  (cytosol)
   Genes: 1157021.3.1060_18.peg
   Rhea 10119; KEGG R01528; MetaNetX MNXR100389

12. Ribulose 5-Phosphate 3-Epimerase, EC 5.1.3.1
   D-ribulose 5-phosphate(2-) <=> D-xylulose 5-phosphate(2-)  (cytosol)
   Genes: SYG_RS07600
   KEGG R01529; MetaNetX MNXR104083

13. Ribose-5-Phosphate Isomerase, EC 5.3.1.6
   alpha-D-Ribose 5-phosphate <=> D-ribulose 5-phosphate(2-)  (cytosol)
   Genes: SYG_RS13425
   MetaNetX MNXR104084

14. gluconokinase, EC 2.7.1.12
   ATP + D-gluconate => 6-Phospho-D-gluconate + ADP + H+  (cytosol)
   Genes: SYG_RS14245
   Rhea 19436; KEGG R01737; MetaNetX MNXR100390

15. Phosphopentomutase, EC 5.4.2.-, 5.4.2.2, 5.4.2.7
   alpha-D-Ribose 1-phosphate <=> alpha-D-Ribose 5-phosphate  (cytosol)
   Genes: SYG_RS15930
   MetaNetX MNXR103115

16. Phosphoribosylpyrophosphate Synthetase, EC 2.7.6.1
   ATP + alpha-D-Ribose 5-phosphate <=> AMP + H+ + 5-Phospho-alpha-D-ribose 1-diphosphate  (cytosol)
   Genes: SYG_RS17590
   MetaNetX MNXR103215

17. Ribokinase, EC 2.7.1.15
   ATP + D-ribose => ADP + H+ + alpha-D-Ribose 5-phosphate  (cytosol)
   Genes: SYG_RS16570
   MetaNetX MNXR103431

18. D-Ribulokinase, EC 2.7.1.47
   ATP + D-ribulose => ADP + H+ + D-ribulose 5-phosphate(2-)  (cytosol)
   Genes: SYG_RS04265

19. L-ribulokinase (L-ribulose), EC 2.7.1.16
   ATP + L-Ribulose => ADP + H+ + L-Ribulose 5-phosphate  (cytosol)
   Genes: SYG_RS04265
   MetaNetX MNXR5448

20. Xylitol Dehydrogenase (D-Xyulose-Forming), EC 1.1.1.9
   NAD+ + xylitol <=> H+ + NADH + D-xylulose  (cytosol)
   Genes: SYG_RS16490 or SYG_RS16510
   MetaNetX MNXR84426

Genes: SYG_RS16570, SYG_RS12445, SYG_RS15925, SYG_RS12385, SYG_RS14745, SYG_RS09305, 1157021.3.1060_18.peg, SYG_RS14245, SYG_RS10265, 1157021.3.1471_32.peg, SYG_RS15930, SYG_RS17590, SYG_RS04265, SYG_RS07600, SYG_RS13425, 1157021.3.1328_41.peg, 1157021.3.831_42.peg, SYG_RS16490, SYG_RS16510